Lysine degradation in Loigolactobacillus coryniformis subsp. torquens DSM 20004 = KCTC 3535
Subsystem of 1423822.8 (Tjmoutinho/Lactobacillus), a genome-scale metabolic model of Loigolactobacillus coryniformis subsp. torquens DSM 20004 = KCTC 3535. It holds 3 reactions and 2 genes.
The model file names no subsystems; reactions are grouped by the subsystem or pathway that their identifiers have in BiGG, VMH, KEGG or MetaCyc, so a group may be only a fragment of its pathway.

1. 6-Amino-2-oxohexanoate cyclation (rxn02916_c)
   2-Oxo-6-aminocaproate -> H2O + H+ + delta1-Piperideine-2-carboxylate  (cytosol)

2. D-2,6-Diaminohexanoic acid 5,6-aminomutase (rxn02045_c), EC 5.4.3.4
   D-Lysine <-> 2,5-Diaminohexanoate  (cytosol)
   Genes: 1423822_._8_._peg_._881

3. N2-(D-1-carboxylethyl)-L-lysine:NADP+ oxidoreductase (L-lysine-forming) (rxn00314_c), EC 1.5.1.16
   H2O + NADP + Lysopine <-> NADPH + Pyruvate + L-Lysine + H+  (cytosol)
   Genes: 1423822_._8_._peg_._2587